Folate biosynthesis in Ehrlichia chaffeensis str. Saint Vincent
Subsystem of 1249655.3 (emmamglass/PATHGENN), a genome-scale metabolic model of Ehrlichia chaffeensis str. Saint Vincent. It holds 10 reactions and 6 genes.
The model file names no subsystems; reactions are grouped by the subsystem or pathway that their identifiers have in BiGG, VMH, KEGG or MetaCyc, so a group may be only a fragment of its pathway.
Gene identifiers with a prefix, such as cis:CINS_0951, appear to be sequence matches in KEGG and can belong to other species.

1. Aminodeoxychorismate Synthase (rxn20499_c), EC 2.6.1.85
   Chorismate + L-Glutamine ⇌ ADC + L-Glutamate  (cytosol)
   Genes: cis:CINS_0951

2. 7,8-dihydrofolate synthetase (rxn19488_c), EC 6.3.2.12, 6.3.2.17
   ATP + L-Glutamate + Dihydropteroate → Dihydrofolate + ADP + Phosphate + H+  (cytosol)
   Genes: ech:ECH_0702

3. Gtp 8,9-Hydrolase (rxn00302_c), EC 3.5.4.16
   H2O + GTP → Formamidopyrimidine nucleoside triphosphate + H+  (cytosol)
   Genes: ech:ECH_0651

4. Formamidopyrimidine Nucleoside Triphosphate Amidohydrolase (rxn03419_c), EC 3.5.4.16
   H2O + Formamidopyrimidine nucleoside triphosphate ⇌ 2,5-Diaminopyrimidine nucleoside triphosphate + Formate + H+  (cytosol)
   Genes: ech:ECH_0651

5. 2,5-Diaminopyrimidine Nucleoside Triphosphate Mutase (rxn03421_c), EC 3.5.4.16
   2,5-Diaminopyrimidine nucleoside triphosphate ⇌ 2,5-Diamino-6-(5'-triphosphoryl-3',4'-trihydroxy-2'-oxopentyl)- amino-4-oxopyrimidine  (cytosol)
   Genes: ech:ECH_0651

6. 2-Amino-4-Hydroxy-6-(Erythro-1,2,3-Trihydroxypropyl) Dihydropteridine Triphosphate Hydrolase (rxn03174_c), EC 3.5.4.16
   2,5-Diamino-6-(5'-triphosphoryl-3',4'-trihydroxy-2'-oxopentyl)- amino-4-oxopyrimidine → 7,8-Dihydroneopterin 3'-triphosphate + H2O  (cytosol)
   Genes: ech:ECH_0651

7. Dihydroneopterin Aldolase (rxn30368_c), EC 4.1.2.25
   Dihydroneopterin ⇌ Glycolaldehyde + 6-hydroxymethyl dihydropterin  (cytosol)
   Genes: ech:ECH_0642

8. 2-Amino-4-hydroxy-6-hydroxymethyl-7,8-dihydropteridine:4- (rxn30369_c), EC 2.5.1.15
   6-hydroxymethyl dihydropterin + ABEE ⇌ H2O + Dihydropteroate  (cytosol)
   Genes: ech:ECH_0381

9. 2-amino-4-hydroxy-6-hydroxymethyldihydropteridine diphosphokinase (rxn30396_c), EC 2.7.6.3
   ATP + 6-hydroxymethyl dihydropterin ⇌ AMP + 2 H+ + 2-Amino-4-hydroxy-6-hydroxymethyl-7-8-dihydropteridinediphosphate  (cytosol)
   Genes: ech:ECH_0350

10. (2-amino-4-hydroxy-7,8-dihydropteridin-6-yl)methyl-diphosphate:4-aminobenzoate 2-amino-4-hydroxydihydropteridine-6-methenyltransferase (rxn30380_c), EC 2.5.1.15
   ABEE + 2-Amino-4-hydroxy-6-hydroxymethyl-7-8-dihydropteridinediphosphate → PPi + Dihydropteroate  (cytosol)
   Genes: ech:ECH_0381

Genes: ech:ECH_0381, cis:CINS_0951, ech:ECH_0350, ech:ECH_0651, ech:ECH_0642, ech:ECH_0702